blankName (SysBioChalmers/Yarrowia_Multifactor): Model specific
Organism: Yarrowia lipolytica CLIB122
19 reactions.

- ATP => ADP + phosphate in the cytoplasm. Non-growth associated maintenance (NGAM), no gene assigned.
- 0.0124074 ergosterol [cytoplasm] + 5.85932e-05 ergosteryl palmitoleate [lipid particle] + 0.000178705 ergosteryl oleate [lipid particle] + 0.00115249 phosphatidyl-L-serine [endoplasmic reticulum membrane] + 0.0018468 fatty acid [lipid particle] + 0.00210929 1-phosphatidyl-1D-myo-inositol [endoplasmic reticulum membrane] + 0.000493345 cardiolipin [mitochondrial membrane] + 0.00591831 phosphatidylethanolamine [lipid particle] + 0.00834358 phosphatidylcholine [lipid particle] + 0.00199152 phosphatidate [lipid particle] => 0.398566 lipids [cytoplasm]. lipid pseudoreaction, no gene assigned.
- 0.1865 palmitoyl-CoA + 0.0359 stearoyl-CoA + 0.5736 linoleoyl-CoA + 0.1713 oleoyl-CoA + 0.0327 palmitoleoyl-CoA => acyl-CoA in the endoplasmic reticulum membrane. Acyl-CoAs pool, no gene assigned.
- acyl-CoA => 0.1865 palmitoyl-CoA + 0.0359 stearoyl-CoA + 0.5736 linoleoyl-CoA + 0.1713 oleoyl-CoA + 0.0327 palmitoleoyl-CoA in the endoplasmic reticulum membrane. Acyl-CoAs pool (reversible), no gene assigned.
- 0.1865 palmitoyl-CoA + 0.0327 palmitoleoyl-CoA + 0.0359 stearoyl-CoA + 0.1713 oleoyl-CoA + 0.5736 linoleoyl-CoA => acyl-CoA in the lipid particle. Acyl-CoAs pool, no gene assigned.
- acyl-CoA => 0.1865 palmitoyl-CoA + 0.0327 palmitoleoyl-CoA + 0.0359 stearoyl-CoA + 0.1713 oleoyl-CoA + 0.5736 linoleoyl-CoA in the lipid particle. Acyl-CoAs pool (reversible), no gene assigned.
- 0.0327 palmitoleoyl-CoA + 0.1713 oleoyl-CoA + 0.1865 palmitoyl-CoA + 0.0359 stearoyl-CoA + 0.5736 linoleoyl-CoA => acyl-CoA in the mitochondrial membrane. Acyl-CoAs pool, no gene assigned.
- acyl-CoA => 0.0327 palmitoleoyl-CoA + 0.1713 oleoyl-CoA + 0.1865 palmitoyl-CoA + 0.0359 stearoyl-CoA + 0.5736 linoleoyl-CoA in the mitochondrial membrane. Acyl-CoAs pool (reversible), no gene assigned.
- 0.1865 palmitate + 0.0327 palmitoleate + 0.0359 stearate + 0.1713 oleate + 0.5736 linoleate => fatty acid in the endoplasmic reticulum membrane. Fatty acids pool, no gene assigned.
- fatty acid => 0.1865 palmitate + 0.0327 palmitoleate + 0.0359 stearate + 0.1713 oleate + 0.5736 linoleate in the endoplasmic reticulum membrane. Fatty acids pool (reversible), no gene assigned.
- 0.0327 palmitoleate + 0.1713 oleate + 0.1865 palmitate + 0.0359 stearate + 0.5736 linoleate => fatty acid in the cell envelope. Fatty acids pool, no gene assigned.
- fatty acid => 0.0327 palmitoleate + 0.1713 oleate + 0.1865 palmitate + 0.0359 stearate + 0.5736 linoleate in the cell envelope. Fatty acids pool (reversible), no gene assigned.
- 0.1865 palmitate + 0.0327 palmitoleate + 0.0359 stearate + 0.1713 oleate + 0.5736 linoleate => fatty acid in the lipid particle. Fatty acids pool, no gene assigned.
- fatty acid => 0.1865 palmitate + 0.0327 palmitoleate + 0.0359 stearate + 0.1713 oleate + 0.5736 linoleate in the lipid particle. Fatty acids pool (reversible), no gene assigned.
- 0.1865 palmitate + 0.0327 palmitoleate + 0.0359 stearate + 0.1713 oleate + 0.5736 linoleate => fatty acid in the mitochondrion. Fatty acids pool, no gene assigned.
- fatty acid => 0.1865 palmitate + 0.0327 palmitoleate + 0.0359 stearate + 0.1713 oleate + 0.5736 linoleate in the mitochondrion. Fatty acids pool (reversible), no gene assigned.
- 0.1865 palmitate + 0.0359 stearate + 0.0327 palmitoleate + 0.1713 oleate + 0.5736 linoleate => fatty acid in the mitochondrial membrane. Fatty acids pool, no gene assigned.
- fatty acid => 0.1865 palmitate + 0.0359 stearate + 0.0327 palmitoleate + 0.1713 oleate + 0.5736 linoleate in the mitochondrial membrane. Fatty acids pool (reversible), no gene assigned.
Boundary reactions, cytoplasm, leaves the system: biomass.